Valine, leucine, and isoleucine metabolism in an organism or community that the file does not name
Subsystem of D2R05 (sirno/niche_expansion_data), a genome-scale metabolic model of an organism or community that the file does not name. It holds 20 reactions and 26 genes.
The model file names no subsystems; reactions are grouped by the subsystem or pathway that their identifiers have in BiGG, VMH, KEGG or MetaCyc, so a group may be only a fragment of its pathway.

- H2O + (S)-3-Hydroxyisobutyryl-CoA => Coenzyme A + H+ + 3-Hydroxy-2-methylpropanoate in the cytosol. 3-hydroxyisobutyryl-CoA hydrolase (EC 3.1.2.4), no gene assigned.
- Nicotinamide adenine dinucleotide + 3-Hydroxy-2-methylpropanoate => H+ + Nicotinamide adenine dinucleotide - reduced + (S)-Methylmalonate semialdehyde in the cytosol. 3-hydroxyisobutyrate dehydrogenase (EC 1.1.1.35), encoded by SEED_fig_6666666_289148_peg_4173.
- H+ + 2 Pyruvate => (S)-2-Acetolactate + CO2 in the cytosol. Acetolactate synthase (EC 2.2.1.6), encoded by SEED_fig_6666666_289148_peg_1245 or SEED_fig_6666666_289148_peg_3593 or SEED_fig_6666666_289148_peg_4121 or SEED_fig_6666666_289148_peg_952 or (SEED_fig_6666666_289148_peg_952 and SEED_fig_6666666_289148_peg_953).
- (R)-2,3-Dihydroxy-3-methylbutanoate + Nicotinamide adenine dinucleotide phosphate <=> (S)-2-Acetolactate + H+ + Nicotinamide adenine dinucleotide phosphate - reduced in the cytosol. Ketol-acid reductoisomerase (2,3-dihydroxy-3-methylbutanoate) (EC 1.1.1.86), encoded by SEED_fig_6666666_289148_peg_1660.
- O2 + 2 Isobutyryl-CoA => 2 H2O + 2 2-Methylprop-2-enoyl-CoA in the cytosol. Acyl CoA dehydrogenase  isobutyryl CoA (EC 1.3.99.2), encoded by SEED_fig_6666666_289148_peg_3583 or SEED_fig_6666666_289148_peg_4027.
- (R)-2,3-Dihydroxy-3-methylbutanoate => 3-Methyl-2-oxobutanoate + H2O in the cytosol. Dihydroxy-acid dehydratase (2,3-dihydroxy-3-methylbutanoate) (EC 4.2.1.9), encoded by SEED_fig_6666666_289148_peg_1664 or SEED_fig_6666666_289148_peg_3332 or SEED_fig_6666666_289148_peg_4111.
- 3-Methyl-2-oxobutanoate + Acetyl-CoA + H2O => 3-Carboxy-3-hydroxy-4-methylpentanoate + Coenzyme A + H+ in the cytosol. 2-isopropylmalate synthase (EC 2.3.3.13), encoded by SEED_fig_6666666_289148_peg_2294.
- 2-Isopropylmaleate + H2O <=> 3-Carboxy-3-hydroxy-4-methylpentanoate in the cytosol. 2-isopropylmalate hydratase (EC 4.2.1.33), encoded by SEED_fig_6666666_289148_peg_4254 or (SEED_fig_6666666_289148_peg_2172 and SEED_fig_6666666_289148_peg_4254) or (SEED_fig_6666666_289148_peg_2296 and SEED_fig_6666666_289148_peg_2297) or (SEED_fig_6666666_289148_peg_4224 and SEED_fig_6666666_289148_peg_4225).
- H2O + Nicotinamide adenine dinucleotide + L-Valine <=> 3-Methyl-2-oxobutanoate + H+ + Nicotinamide adenine dinucleotide - reduced + Ammonium in the cytosol. Valine dehydrogenase (EC 1.4.1.23, 1.4.1.9), encoded by SEED_fig_6666666_289148_peg_3272.
- 2-Oxoglutarate + L-Valine <=> 3-Methyl-2-oxobutanoate + L-Glutamate in the cytosol. Valine transaminase (EC 2.6.1.6), encoded by SEED_fig_6666666_289148_peg_3081.
- 2-Oxoglutarate + L-Isoleucine <=> (S)-3-Methyl-2-oxopentanoate + L-Glutamate in the cytosol. Isoleucine transaminase (EC 2.6.1.42), encoded by SEED_fig_6666666_289148_peg_3081.
- 2-Oxoglutarate + L-Leucine <=> 4-Methyl-2-oxopentanoate + L-Glutamate in the cytosol. Leucine transaminase (EC 2.6.1.67), encoded by SEED_fig_6666666_289148_peg_3081.
- H2O + L-Leucine + Nicotinamide adenine dinucleotide <=> 4-Methyl-2-oxopentanoate + H+ + Nicotinamide adenine dinucleotide - reduced + Ammonium in the cytosol. L leucine dehydrogenase (EC 1.4.1.9), encoded by SEED_fig_6666666_289148_peg_3272.
- 3-Carboxy-2-hydroxy-4-methylpentanoate + Nicotinamide adenine dinucleotide => 3-Carboxy-4-methyl-2-oxopentanoate + H+ + Nicotinamide adenine dinucleotide - reduced in the cytosol. 3-isopropylmalate dehydrogenase (EC 1.1.1.85), encoded by SEED_fig_6666666_289148_peg_2295 or SEED_fig_6666666_289148_peg_3322.
- 3-Carboxy-4-methyl-2-oxopentanoate + H+ => 4-Methyl-2-oxopentanoate + CO2 in the cytosol. 2-Oxo-4-methyl-3-carboxypentanoate decarboxylation (EC 1.1.1.85), encoded by SEED_fig_6666666_289148_peg_2295 (can also be spontaneous).
- 3-Carboxy-2-hydroxy-4-methylpentanoate <=> 2-Isopropylmaleate + H2O in the cytosol. 3-isopropylmalate dehydratase (EC 4.2.1.33), encoded by SEED_fig_6666666_289148_peg_4254 or (SEED_fig_6666666_289148_peg_2172 and SEED_fig_6666666_289148_peg_4254) or (SEED_fig_6666666_289148_peg_2296 and SEED_fig_6666666_289148_peg_2297) or (SEED_fig_6666666_289148_peg_4224 and SEED_fig_6666666_289148_peg_4225).
- L-Threonine => 2-Oxobutanoate + Ammonium in the cytosol. L-threonine deaminase (EC 4.3.1.19), encoded by SEED_fig_6666666_289148_peg_1126 or SEED_fig_6666666_289148_peg_1665 or SEED_fig_6666666_289148_peg_3648.
- 2-Oxobutanoate + H+ + Pyruvate => (S)-2-Aceto-2-hydroxybutanoate + CO2 in the cytosol. 2-aceto-2-hydroxybutanoate synthase (EC 2.2.1.6), encoded by SEED_fig_6666666_289148_peg_1245 or SEED_fig_6666666_289148_peg_3593 or SEED_fig_6666666_289148_peg_4121 or SEED_fig_6666666_289148_peg_952 or (SEED_fig_6666666_289148_peg_952 and SEED_fig_6666666_289148_peg_953).
- (S)-2-Aceto-2-hydroxybutanoate + H+ + Nicotinamide adenine dinucleotide phosphate - reduced <=> (R)-2,3-Dihydroxy-3-methylpentanoate + Nicotinamide adenine dinucleotide phosphate in the cytosol. Ketol-acid reductoisomerase (2-Acetolactate) (EC 1.1.1.86), encoded by SEED_fig_6666666_289148_peg_1660.
- (R)-2,3-Dihydroxy-3-methylpentanoate => (S)-3-Methyl-2-oxopentanoate + H2O in the cytosol. Dihydroxy-acid dehydratase (2,3-dihydroxy-3-methylpentanoate) (EC 4.2.1.9), encoded by SEED_fig_6666666_289148_peg_1664 or SEED_fig_6666666_289148_peg_3332 or SEED_fig_6666666_289148_peg_4111.